Model Exported from COBRA Toolbox (emilpaulitz/PCM): MetaCyc:1,4-dihydroxy-2-naphthoate biosynthesis II (plants)
Organism: an organism or community that the file does not name
10 reactions and 3 genes.

reaction | equation | compartment | EC | gene rule | PMID
4-(2-carboxyphenyl)-4-oxobutanoyl-CoA dehydratase (cyclizing) | 2-Succinylbenzoyl-CoA + 0.446751 prot_standard → H2O, water + 1,4-Dihydroxy-2-naphthoyl-CoA | chloroplast | 4.1.3.36 | - | -
1,4-dihydroxy-2-naphthoyl-CoA hydrolase | H2O, water + 1,4-Dihydroxy-2-naphthoyl-CoA + 0.446751 prot_standard → 4 H+, proton + 1,4-Dihydroxy-2-naphthoate + Coenzyme A | chloroplast | 3.1.2.28 | - | -
chorismate hydroxymutase | 2 H+, proton + Chorismate + 2.85024 prot_Q9M9V6 → Isochorismate | chloroplast | 5.4.4.2 | At1g18870 | -
chorismate hydroxymutase (reversible) | Isochorismate + 9.62747 prot_Q9M9V6 → 2 H+, proton + Chorismate | chloroplast | 5.4.4.2 | At1g18870 | -
chorismate hydroxymutase | 2 H+, proton + Chorismate + 2.85887 prot_Q9S7H8 → Isochorismate | chloroplast | 5.4.4.2 | At1g74710 | -
chorismate hydroxymutase (reversible) | Isochorismate + 9.65664 prot_Q9S7H8 → 2 H+, proton + Chorismate | chloroplast | 5.4.4.2 | At1g74710 | -
1,4-dihydroxy-2-naphthoyl-CoA hydrolase (reversible) | 4 H+, proton + 1,4-Dihydroxy-2-naphthoate + Coenzyme A + 0.446751 prot_standard → H2O, water + 1,4-Dihydroxy-2-naphthoyl-CoA | chloroplast | 3.1.2.28 | - | -
2-succinyl-5-enolpyruvyl-6-hydroxy-3-cyclohexene-1-carboxylate synthase | alpha-Ketoglutarate, 2-Oxoglutarate + 2 H+, proton + Isochorismate + 1056.57 prot_Q15KI9 → 2-Succinyl-5-enolpyruvyl-6-hydroxy-3-cyclohexene-1-carboxylate + CO2, carbon dioxide | chloroplast | 2.2.1.9 | At1g68890/At1g68900 | -
2-succinyl-6-hydroxy-2,4-cyclohexadiene-1-carboxylate synthase | 2-Succinyl-5-enolpyruvyl-6-hydroxy-3-cyclohexene-1-carboxylate + 0.316337 prot_Q15KI9 → Pyruvate + H+, proton + (1R,6R)-6-Hydroxy-2-succinylcyclohexa-2,4-diene-1-carboxylate | chloroplast | 4.2.99.20 | At1g68890/At1g68900 | -
(1R,6R)-6-hydroxy-2-succinylcyclohexa-2,4-diene-1-carboxylate hydrolyase (2-succinylbenzoate-forming) | (1R,6R)-6-Hydroxy-2-succinylcyclohexa-2,4-diene-1-carboxylate + 0.433019 prot_Q15KI9 → H2O, water + 2-Succinylbenzoate | chloroplast | 4.2.1.113 | At1g68890/At1g68900 | -